Valine, leucine, and isoleucine metabolism in Escherichia sp. 3_2_53FAA
Subsystem of AGORA 1.03 Escherichia sp. 3_2_53FAA, a genome-scale metabolic model of Escherichia sp. 3_2_53FAA. It holds 26 reactions and 26 genes.

1. (S)-2-methylbutanoyl-CoA:oxygen 2,3-oxidoreductase, EC 1.3.99.2
   2 2-methylbutanoyl-CoA(4-) + O2 -> 2 2-methylcrotonoyl-CoA(4-) + 2 H2O  (cytosol)
   Genes: 469598.5.peg.3237 or 469598.5.peg.723

2. acyl-CoA dehydrogenase (Isobutiryl-CoA), EC 1.3.99.2
   2 isobutyryl-CoA(4-) + O2 -> 2 2-Methylprop-2-enoyl-CoA + 2 H2O  (cytosol)
   Genes: 469598.5.peg.3237 or 469598.5.peg.723

3. dihydroxy-acid dehydratase (2,3-dihydroxy-3-methylbutanoate), EC 4.2.1.9
   (R)-2,3-Dihydroxy-3-methylbutanoate -> 3-methyl-2-oxobutanoate + H2O  (cytosol)
   Genes: 469598.5.peg.3627 or 469598.5.peg.4727

4. 3-methyl-2-oxobutanoate synthase
   3-Carboxy-3-hydroxy-4-methylpentanoate + CoA + H+ <-> 3-methyl-2-oxobutanoate + Acetyl-CoA + H2O  (cytosol)
   Genes: 469598.5.peg.3861

5. Valine Transaminase, EC 2.6.1.42, 2.6.1.6
   2-Oxoglutarate + L-valine <-> 3-methyl-2-oxobutanoate + L-glutamate(1-)  (cytosol)
   Genes: 469598.5.peg.4726

6. Valine-pyruvate aminotransferase, reversible, EC 2.6.1.66
   pyruvate + L-valine <-> 3-methyl-2-oxobutanoate + L-alanine  (cytosol)
   Genes: 469598.5.peg.4379

7. Isoleucine Transaminase, EC 2.6.1.42
   2-Oxoglutarate + L-isoleucine <-> 3-methyl-2-oxopentanoate + L-glutamate(1-)  (cytosol)
   Genes: 469598.5.peg.4726

8. Leucine Transaminase, EC 2.6.1.42, 2.6.1.6, 2.6.1.67
   2-Oxoglutarate + L-leucine <-> 4-methyl-2-oxopentanoate + L-glutamate(1-)  (cytosol)
   Genes: 469598.5.peg.4726

9. 3 hydroxyisobutyrate dehydrogenase
   3-hydroxy-2-methylpropanoate + NAD+ -> 2-methyl-3-oxopropanoate + H+ + NADH  (cytosol)
   Genes: 469598.5.peg.2936 or 469598.5.peg.4824

10. 3-isopropylmalate dehydrogenase (EC 1.1.1.85)
   3-Carboxy-2-hydroxy-4-methylpentanoate + NAD+ <-> 3-Carboxy-4-methyl-2-oxopentanoate + H+ + NADH  (cytosol)
   Genes: 469598.5.peg.3860

11. 2-Oxo-4-methyl-3-carboxypentanoate decarboxylation, EC 1.1.1.85
   3-Carboxy-4-methyl-2-oxopentanoate + H+ -> 4-methyl-2-oxopentanoate + CO2  (cytosol)

12. 3-isopropylmalate dehydratase, EC 4.2.1.33
   3-Carboxy-2-hydroxy-4-methylpentanoate <-> 2-Isopropylmaleate + H2O  (cytosol)
   Genes: 469598.5.peg.3858 and 469598.5.peg.3859

13. 2-isopropylmalate hydratase, EC 4.2.1.33
   2-Isopropylmaleate + H2O <-> 3-Carboxy-3-hydroxy-4-methylpentanoate  (cytosol)
   Genes: 469598.5.peg.3858 and 469598.5.peg.3859

14. ketol-acid reductoisomerase (2,3-dihydroxy-3-methylbutanoate), EC 1.1.1.383, 1.1.1.86
   (R)-2,3-Dihydroxy-3-methylbutanoate + NADP+ <-> (S)-2-Acetolactate + H+ + NADPH  (cytosol)
   Genes: 469598.5.peg.4730

15. 2-Acetolactate pyruvate-lyase (carboxylating), EC 2.2.1.6
   (S)-2-Acetolactate + Thiamine diphosphate <-> Hydroxy ethyl Thiamin diphosphate + pyruvate  (cytosol)
   Genes: 469598.5.peg.3581 or (469598.5.peg.3864 and 469598.5.peg.3865) or (469598.5.peg.4508 and 469598.5.peg.4509) or (469598.5.peg.4510 and 469598.5.peg.4724 and 469598.5.peg.4725)

16. (S)-2-Aceto-2-hydroxybutanoate pyruvate-lyase (carboxylating)
   2-Oxobutanoate + Hydroxy ethyl Thiamin diphosphate <-> (S)-2-Aceto-2-hydroxybutanoate + Thiamine diphosphate  (cytosol)
   Genes: 469598.5.peg.3581 or (469598.5.peg.3864 and 469598.5.peg.3865) or (469598.5.peg.4508 and 469598.5.peg.4509) or (469598.5.peg.4510 and 469598.5.peg.4724 and 469598.5.peg.4725)

17. (S)-2-Aceto-2-hydroxybutanoate isomerase
   (S)-2-Aceto-2-hydroxybutanoate <-> (R)-3-Hydroxy-3-methyl-2-oxopentanoate  (cytosol)
   Genes: 469598.5.peg.4730

18. (R)-2,3-Dihydroxy-3-methylpentanoate:NADP+ oxidoreductase
   (R)-2,3-Dihydroxy-3-methylpentanoate + NADP+ <-> (R)-3-Hydroxy-3-methyl-2-oxopentanoate + H+ + NADPH  (cytosol)
   Genes: 469598.5.peg.4730

19. ketol-acid reductoisomerase (2-Acetolactate), EC 1.1.1.86
   (S)-2-Aceto-2-hydroxybutanoate + H+ + NADPH <-> (R)-2,3-Dihydroxy-3-methylpentanoate + NADP+  (cytosol)
   Genes: 469598.5.peg.4730

20. Dihydroxy-acid dehydratase (2,3-dihydroxy-3-methylpentanoate), EC 4.2.1.9
   (R)-2,3-Dihydroxy-3-methylpentanoate -> 3-methyl-2-oxopentanoate + H2O  (cytosol)
   Genes: 469598.5.peg.3627 or 469598.5.peg.4727

21. pyruvatethiamin diphosphate acetaldehydetransferase
   H+ + pyruvate + Thiamine diphosphate -> CO2 + Hydroxy ethyl Thiamin diphosphate  (cytosol)
   Genes: 469598.5.peg.3581 or (469598.5.peg.3864 and 469598.5.peg.3865) or (469598.5.peg.4508 and 469598.5.peg.4509) or (469598.5.peg.4510 and 469598.5.peg.4724 and 469598.5.peg.4725)

22. Lipoamide synthase
   S-Acetyldihydrolipoamide + Thiamine diphosphate -> Hydroxy ethyl Thiamin diphosphate + lipoamide  (cytosol)
   Genes: 469598.5.peg.3903

23. (S)-2-Acetolactate isomerase
   (S)-2-Acetolactate <-> 2-Oxo-3-hydroxyisovalerate  (cytosol)
   Genes: 469598.5.peg.4730

24. ketol-acid reductoisomerase (2,3-dihydroxy-3-methylbutanoate)
   (R)-2,3-Dihydroxy-3-methylbutanoate + NADP+ <-> 2-Oxo-3-hydroxyisovalerate + H+ + NADPH  (cytosol)
   Genes: 469598.5.peg.4730

25. 2-Methylacetyl-CoA thiolase, EC 2.3.1.16, 2.3.1.9
   2-methylacetoacetyl-CoA(4-) + CoA -> Acetyl-CoA + Propanoyl-CoA  (cytosol)
   Genes: 469598.5.peg.1653 or 469598.5.peg.2937 or 469598.5.peg.4823

26. methylmalonate-semialdehyde dehydrogenase (propanol), EC 1.2.1.87
   CoA + NAD+ + Propanal -> H+ + NADH + Propanoyl-CoA  (cytosol)
   Genes: 469598.5.peg.4021

Genes: 469598.5.peg.4730, 469598.5.peg.3861, 469598.5.peg.3581, 469598.5.peg.3864, 469598.5.peg.3865, 469598.5.peg.4508, 469598.5.peg.4509, 469598.5.peg.4510, 469598.5.peg.4724, 469598.5.peg.4725, 469598.5.peg.3237, 469598.5.peg.723, 469598.5.peg.3627, 469598.5.peg.4727, 469598.5.peg.2936, 469598.5.peg.4824, 469598.5.peg.4726, 469598.5.peg.3860, 469598.5.peg.3858, 469598.5.peg.3859, 469598.5.peg.3903, 469598.5.peg.1653, 469598.5.peg.2937, 469598.5.peg.4823, 469598.5.peg.4021, 469598.5.peg.4379